Path2Models BMID000000140828: Fluorobenzoate degradation
Organism: Erwinia amylovora (strain CFBP1430)
2 reactions and 1 gene.
The model assigns no subsystems; reactions are grouped by the KEGG pathway of their KEGG reaction, so a group may be only a fragment of its pathway. Arrows are two-way because the pipeline did not curate directions.

- H2O + 4-Fluoromuconolactone <-> 2 H(+) + maleylacetate + fluoride in the intracellular. 4-fluoromuconolactone lactonohydrolase (EC 3.1.1.45), encoded by EAMY_0209.
- H2O + 5-Fluoromuconolactone <-> 2 H(+) + maleylacetate + fluoride in the intracellular. 5-fluoromuconolactone lactonohydrolase (EC 3.1.1.45), encoded by EAMY_0209.